Biosynthesis of secondary metabolites - Stenotrophomonas maltophilia D457 (part 3 of 3)
KEGG pathway smz01110
Organism: Stenotrophomonas maltophilia D457 (Prokaryotes > Bacteria > other Gammaproteobacteria > Stenotrophomonas)
The steps and any description are KEGG's general ones. This genome's genes are matched to them by orthology.

## Further reactions
  sn-Glycerol 3-phosphate <=> Glycerone phosphate. sn-Glycerol 3-phosphate + NAD+ <=> Glycerone phosphate + NADH + H+ (R00842, EC 1.1.1.94). Catalysed by glycerol-3-phosphate dehydrogenase (NAD(P)+): gpsA (SMD_0126).
  sn-Glycerol 3-phosphate <=> Glycerone phosphate. sn-Glycerol 3-phosphate + NADP+ <=> Glycerone phosphate + NADPH + H+ (R00844, EC 1.1.1.94). Catalysed by glycerol-3-phosphate dehydrogenase (NAD(P)+): gpsA.
  sn-Glycerol 3-phosphate <=> Glycerone phosphate. sn-Glycerol 3-phosphate + FAD <=> Glycerone phosphate + FADH2 (R00848, EC 1.1.5.3). Catalysed by glycerol-3-phosphate dehydrogenase: glpD (SMD_3712).
  sn-Glycerol 3-phosphate <=> 1-Acyl-sn-glycerol 3-phosphate. sn-Glycerol 3-phosphate + Acyl-CoA <=> 1-Acyl-sn-glycerol 3-phosphate + CoA (R00851, EC 2.3.1.15). Catalysed by glycerol-3-phosphate O-acyltransferase: plsB (SMD_0057).
  D-Ribulose 5-phosphate <=> D-Xylulose 5-phosphate (R01529, EC 5.1.3.1). Catalysed by ribulose-phosphate 3-epimerase: rpe (SMD_3910).
  2-Polyprenyl-6-methoxyphenol <=> 2-Polyprenyl-6-methoxy-1,4-benzoquinone. 2-Polyprenyl-6-methoxyphenol + Oxygen <=> 2-Polyprenyl-6-methoxy-1,4-benzoquinone + H2O (R08773, EC 1.14.13.-). Catalysed by 2-octaprenyl-6-methoxyphenol hydroxylase: ubiH.
  2-Polyprenyl-6-methoxy-1,4-benzoquinone <=> 2-Polyprenyl-3-methyl-6-methoxy-1,4-benzoquinone. 2-Polyprenyl-6-methoxy-1,4-benzoquinone + S-Adenosyl-L-methionine <=> 2-Polyprenyl-3-methyl-6-methoxy-1,4-benzoquinone + S-Adenosyl-L-homocysteine (R08774). Catalysed by demethylmenaquinone methyltransferase / 2-methoxy-6-polyprenyl-1,4-benzoquinol methylase: ubiE.
  2-Polyprenyl-3-methyl-6-methoxy-1,4-benzoquinone <=> 2-Polyprenyl-3-methyl-5-hydroxy-6-methoxy-1,4-benzoquinone. 2-Polyprenyl-3-methyl-6-methoxy-1,4-benzoquinone + Reduced acceptor + Oxygen <=> 2-Polyprenyl-3-methyl-5-hydroxy-6-methoxy-1,4-benzoquinone + Acceptor + H2O (R08775, EC 1.14.13.-). Catalysed by 3-demethoxyubiquinol 3-hydroxylase: ubiF; 3-demethoxyubiquinol 3-hydroxylase: SMD_3897.
  D-Fructose 6-phosphate <=> D-Fructose 1,6-bisphosphate. ATP + D-Fructose 6-phosphate <=> ADP + D-Fructose 1,6-bisphosphate (R00756, EC 2.7.1.11). Catalysed by ATP-dependent phosphofructokinase / diphosphate-dependent phosphofructokinase: pfk (SMD_3490).
  D-Fructose 1,6-bisphosphate <=> Glycerone phosphate + D-Glyceraldehyde 3-phosphate (R01068, EC 4.1.2.13). Catalysed by fructose-bisphosphate aldolase, class I: alf1 (SMD_3400).
  D-Glyceraldehyde 3-phosphate <=> Glycerone phosphate (R01015, EC 5.3.1.1). Catalysed by triosephosphate isomerase (TIM): tpiA (SMD_2983).
  D-Glyceraldehyde 3-phosphate <=> 3-Phospho-D-glyceroyl phosphate. D-Glyceraldehyde 3-phosphate + Orthophosphate + NAD+ <=> 3-Phospho-D-glyceroyl phosphate + NADH + H+ (R01061, EC 1.2.1.12). Catalysed by glyceraldehyde 3-phosphate dehydrogenase (phosphorylating): gap (SMD_3406).
  D-Glyceraldehyde 3-phosphate + D-Fructose 6-phosphate <=> D-Erythrose 4-phosphate + D-Xylulose 5-phosphate. D-Fructose 6-phosphate + D-Glyceraldehyde 3-phosphate <=> D-Erythrose 4-phosphate + D-Xylulose 5-phosphate (R01067, EC 2.2.1.1). Catalysed by transketolase: tktA (SMD_3416).
  D-Glyceraldehyde 3-phosphate + Sedoheptulose 7-phosphate <=> D-Xylulose 5-phosphate + D-Ribose 5-phosphate. Sedoheptulose 7-phosphate + D-Glyceraldehyde 3-phosphate <=> D-Ribose 5-phosphate + D-Xylulose 5-phosphate (R01641, EC 2.2.1.1). Catalysed by transketolase: tktA.
  D-Ribose 5-phosphate <=> 5-Phospho-alpha-D-ribose 1-diphosphate. ATP + D-Ribose 5-phosphate <=> AMP + 5-Phospho-alpha-D-ribose 1-diphosphate (R01049, EC 2.7.6.1). Catalysed by ribose-phosphate pyrophosphokinase: prs (SMD_0755).
  D-Ribose 5-phosphate <=> D-Ribulose 5-phosphate (R01056, EC 5.3.1.6). Catalysed by ribose 5-phosphate isomerase A: rpiA (SMD_3469).
  D-Glyceraldehyde 3-phosphate + Sedoheptulose 7-phosphate <=> D-Erythrose 4-phosphate + D-Fructose 6-phosphate. Sedoheptulose 7-phosphate + D-Glyceraldehyde 3-phosphate <=> D-Erythrose 4-phosphate + D-Fructose 6-phosphate (R08575, EC 2.2.1.2). Catalysed by transaldolase: talB (SMD_0716).
  D-Fructose 6-phosphate <=> D-Fructose 1,6-bisphosphate. D-Fructose 1,6-bisphosphate + H2O <=> D-Fructose 6-phosphate + Orthophosphate (R00762, EC 3.1.3.11). Catalysed by fructose-1,6-bisphosphatase I: fbp (SMD_0017).
  D-Fructose 6-phosphate <=> D-Fructose 1,6-bisphosphate. Diphosphate + D-Fructose 6-phosphate <=> Orthophosphate + D-Fructose 1,6-bisphosphate (R00764, EC 2.7.1.90). Catalysed by ATP-dependent phosphofructokinase / diphosphate-dependent phosphofructokinase: pfk.
  2-Oxoadipate <=> Glutaryl-CoA. 2-Oxoadipate + CoA + NAD+ <=> Glutaryl-CoA + CO2 + NADH + H+ (R01933, EC 1.2.1.-). Catalysed by dihydrolipoyl dehydrogenase: odhL, lpdA; 2-oxoglutarate dehydrogenase E2 component (dihydrolipoamide succinyltransferase): sucB.
  Glutaryl-CoA <=> Crotonoyl-CoA. Glutaryl-CoA + Electron-transferring flavoprotein <=> Crotonoyl-CoA + Reduced electron-transferring flavoprotein + CO2 (R02488, EC 1.3.8.6). Catalysed by glutaryl-CoA dehydrogenase: GCDH (SMD_0170).
  Indole <=> L-Tryptophan. L-Serine + Indole <=> L-Tryptophan + H2O (R00674, EC 4.2.1.20). Catalysed by tryptophan synthase alpha chain: trpA; tryptophan synthase beta chain: trpB.
  S-Adenosyl-L-methionine <=> S-Adenosylmethioninamine. S-Adenosyl-L-methionine + H+ <=> S-Adenosylmethioninamine + CO2 (R00178, EC 4.1.1.50). Catalysed by S-adenosylmethionine decarboxylase: speD (SMD_3899).
  L-Arginine <=> Urea + L-Ornithine. L-Arginine + H2O <=> L-Ornithine + Urea (R00551, EC 3.5.3.1). Catalysed by arginase: arcA (SMD_0276).
  L-Arginine <=> Agmatine. L-Arginine <=> Agmatine + CO2 (R00566, EC 4.1.1.19). Catalysed by arginine decarboxylase: adi (SMD_2577); arginine decarboxylase: speA (SMD_3951).
  Prephenate <=> 3-(4-Hydroxyphenyl)pyruvate. Prephenate + NAD+ <=> 3-(4-Hydroxyphenyl)pyruvate + CO2 + NADH + H+ (R01728, EC 1.3.1.12). Catalysed by prephenate dehydrogenase: tyrA (SMD_1799).
  Isocitrate <=> 2-Oxoglutarate. Isocitrate + NAD+ <=> 2-Oxoglutarate + CO2 + NADH + H+ (R00709, EC 1.1.1.41). Catalysed by isocitrate dehydrogenase (NAD+): SMD_0856.
  Isocitrate <=> Oxalosuccinate. Isocitrate + NADP+ <=> Oxalosuccinate + NADPH + H+ (R01899, EC 1.1.1.42). Catalysed by isocitrate dehydrogenase: icd (SMD_3868).
  Oxalosuccinate <=> 2-Oxoglutarate. Oxalosuccinate <=> 2-Oxoglutarate + CO2 (R00268, EC 1.1.1.42). Catalysed by isocitrate dehydrogenase: icd.
  (S)-Malate <=> Oxaloacetate. (S)-Malate + Quinone <=> Oxaloacetate + Hydroquinone (R00361, EC 1.1.5.4). Catalysed by malate dehydrogenase (quinone): mqo (SMD_1155).
  (S)-Malate <=> Fumarate. (S)-Malate <=> Fumarate + H2O (R01082, EC 4.2.1.2). Catalysed by fumarate hydratase, class I: SMD_2800; fumarate hydratase, class II: fumC (SMD_2769).
  D-Glucose 1-phosphate <=> alpha-D-Glucose 6-phosphate (R00959, EC 5.4.2.2). Catalysed by phosphomannomutase / phosphoglucomutase: algC, spgM.
  alpha-D-Glucose 6-phosphate <=> beta-D-Glucose 6-phosphate (R02739, EC 5.1.3.15, 5.3.1.9). Catalysed by glucose-6-phosphate 1-epimerase: SMD_4192; glucose-6-phosphate isomerase: pgi (SMD_1719).
  beta-D-Glucose 6-phosphate <=> D-Glucono-1,5-lactone 6-phosphate. beta-D-Glucose 6-phosphate + NADP+ <=> D-Glucono-1,5-lactone 6-phosphate + NADPH + H+ (R02736, EC 1.1.1.363, 1.1.1.49). Catalysed by glucose-6-phosphate 1-dehydrogenase: zwf (SMD_1729).
  D-Glucono-1,5-lactone 6-phosphate <=> 6-Phospho-D-gluconate. D-Glucono-1,5-lactone 6-phosphate + H2O <=> 6-Phospho-D-gluconate (R02035, EC 3.1.1.31). Catalysed by 6-phosphogluconolactonase: pgl (SMD_1727).
  6-Phospho-D-gluconate <=> D-Ribulose 5-phosphate. 6-Phospho-D-gluconate + NADP+ <=> D-Ribulose 5-phosphate + CO2 + NADPH + H+ (R01528, EC 1.1.1.44). Catalysed by 6-phosphogluconate dehydrogenase: SMD_3630.
  6-Phospho-D-gluconate <=> D-Ribulose 5-phosphate. 6-Phospho-D-gluconate + NAD+ <=> D-Ribulose 5-phosphate + CO2 + NADH + H+ (R10221, EC 1.1.1.343). Catalysed by 6-phosphogluconate dehydrogenase: SMD_3630.
  beta-D-Glucose 6-phosphate <=> D-Glucono-1,5-lactone 6-phosphate. beta-D-Glucose 6-phosphate + NAD+ <=> D-Glucono-1,5-lactone 6-phosphate + NADH + H+ (R10907, EC 1.1.1.363). Catalysed by glucose-6-phosphate 1-dehydrogenase: zwf.
  alpha-D-Glucose 6-phosphate <=> beta-D-Fructose 6-phosphate (R02740, EC 5.3.1.9). Catalysed by glucose-6-phosphate isomerase: pgi.
  alpha-D-Glucose 6-phosphate <=> D-Fructose 6-phosphate (R13199, EC 5.3.1.9). Catalysed by glucose-6-phosphate isomerase: pgi.
  D-Glucose 1-phosphate <=> D-Glucose 6-phosphate (R08639, EC 5.4.2.2). Catalysed by phosphomannomutase / phosphoglucomutase: algC, spgM.
  D-Glucose 6-phosphate <=> D-Glucose. ATP + D-Glucose <=> ADP + D-Glucose 6-phosphate (R00299, EC 2.7.1.2). Catalysed by glucokinase: glk (SMD_1728), SMD_1956, SMD_3616.
  D-Glucose <=> D-Glucono-1,5-lactone. D-Glucose + Ubiquinone <=> D-Glucono-1,5-lactone + Ubiquinol (R06620, EC 1.1.5.2). Catalysed by quinoprotein glucose dehydrogenase: gcd (SMD_2716).
  D-Glucose 6-phosphate <=> D-Fructose 6-phosphate (R00771, EC 5.3.1.9). Catalysed by glucose-6-phosphate isomerase: pgi.
  1D-myo-Inositol 3-phosphate <=> myo-Inositol. 1D-myo-Inositol 3-phosphate + H2O <=> myo-Inositol + Orthophosphate (R01187, EC 3.1.3.25). Catalysed by myo-inositol-1(or 4)-monophosphatase: suhB (SMD_2893).
  Starch <=> D-Glucose 1-phosphate. Starch + Orthophosphate <=> Amylose + D-Glucose 1-phosphate (R02111, EC 2.4.1.1). Catalysed by 4-alpha-glucanotransferase: malQ (SMD_2425).
  Starch <=> Maltose + Dextrin. Starch <=> Dextrin + Maltose (R02112, EC 3.2.1.1). Catalysed by maltose alpha-D-glucosyltransferase / alpha-amylase: SMD_2307.
  Maltodextrin <=> Maltose. Maltodextrin + H2O <=> Maltose (R11262, EC 3.2.1.1). Catalysed by maltose alpha-D-glucosyltransferase / alpha-amylase: SMD_2307.
  L-Homoserine <=> O-Succinyl-L-homoserine. Succinyl-CoA + L-Homoserine <=> CoA + O-Succinyl-L-homoserine (R01777, EC 2.3.1.46). Catalysed by homoserine O-acetyltransferase/O-succinyltransferase: metX (SMD_2851), met2 (SMD_3203).
  O-Succinyl-L-homoserine <=> Succinate + L-Cystathionine. O-Succinyl-L-homoserine + L-Cysteine <=> L-Cystathionine + Succinate (R03260, EC 2.5.1.48). Catalysed by cystathionine gamma-synthase: metB (SMD_3202).
  Succinate <=> Succinyl-CoA. ATP + Succinate + CoA <=> ADP + Orthophosphate + Succinyl-CoA (R00405, EC 6.2.1.5). Catalysed by succinyl-CoA synthetase alpha subunit: sucD (SMD_3354); succinyl-CoA synthetase beta subunit: sucC (SMD_3355).
  Succinate <=> Fumarate. Quinone + Succinate <=> Hydroquinone + Fumarate (R02164, EC 1.3.5.1). Catalysed by succinate dehydrogenase flavoprotein subunit: sdhA (SMD_1734); succinate dehydrogenase iron-sulfur subunit: sdhB (SMD_1735); succinate dehydrogenase cytochrome b subunit: sdhC (SMD_1732); succinate dehydrogenase membrane anchor subunit: sdhD (SMD_1733).
  Succinate <=> Succinyl-CoA. Succinyl-CoA + Acetate <=> Acetyl-CoA + Succinate (R10343, EC 2.8.3.18). Catalysed by succinyl-CoA:acetate CoA-transferase: SMD_0398.
  L-Threonine <=> 2-Oxobutanoate. L-Threonine <=> 2-Oxobutanoate + Ammonia (R00996, EC 4.3.1.19). Catalysed by threonine dehydratase: tdcB, SMD_4018.
  beta-Citronellol <=> (R)-(+)-Citronellal. beta-Citronellol + NAD+ <=> (R)-(+)-Citronellal + NADH + H+ (R10125, EC 1.1.1.-). Catalysed by citronellol/citronellal dehydrogenase: SMD_3481.
  Penicillin <=> 6-Aminopenicillanate. Penicillin + H2O <=> Carboxylate + 6-Aminopenicillanate (R02170, EC 3.5.1.11). Catalysed by penicillin G amidase: SMD_1354.
  Penicillin <=> Penicilloic acid. Penicillin + H2O <=> Penicilloic acid (R06363, EC 3.5.2.6). Catalysed by beta-lactamase class A: SMD_3327.
  Fe-coproporphyrin III <=> Coproporphyrin III. Fe-coproporphyrin III + 2 H+ <=> Coproporphyrin III + Fe2+ (R11329, EC 4.99.1.9). Catalysed by protoporphyrin/coproporphyrin ferrochelatase: hemH.
  Aminofructose 6-phosphate <=> Iminoerythrose 4-phosphate. Aminofructose 6-phosphate + D-Ribose 5-phosphate <=> Iminoerythrose 4-phosphate + Sedoheptulose 7-phosphate (R06590, EC 2.2.1.1). Catalysed by transketolase: tktA.
  AMP <=> ADP. ATP + AMP <=> 2 ADP (R00127, EC 2.7.4.3). Catalysed by adenylate kinase: adk (SMD_3489).
  IMP <=> 1-(5'-Phosphoribosyl)-5-formamido-4-imidazolecarboxamide. IMP + H2O <=> 1-(5'-Phosphoribosyl)-5-formamido-4-imidazolecarboxamide (R01127, EC 3.5.4.10). Catalysed by phosphoribosylaminoimidazolecarboxamide formyltransferase / IMP cyclohydrolase: purH (SMD_3847).
  IMP <=> Xanthosine 5'-phosphate. IMP + NAD+ + H2O <=> Xanthosine 5'-phosphate + NADH + H+ (R01130, EC 1.1.1.205). Catalysed by IMP dehydrogenase: guaB (SMD_1859).
  Xanthosine 5'-phosphate <=> Xanthine. Xanthosine 5'-phosphate + Diphosphate <=> Xanthine + 5-Phospho-alpha-D-ribose 1-diphosphate (R02142, EC 2.4.2.8). Catalysed by hypoxanthine phosphoribosyltransferase: hpt (SMD_3118).
  Xanthosine 5'-phosphate <=> Xanthosine. Xanthosine 5'-phosphate + H2O <=> Xanthosine + Orthophosphate (R02719, EC 3.1.3.5). Catalysed by 5'-nucleotidase: SMD_1870, SMD_2743; 5'/3'-nucleotidase: surE (SMD_1661).
  L-Asparagine <=> L-Aspartate. L-Asparagine + H2O <=> L-Aspartate + Ammonia (R00485, EC 3.5.1.1). Catalysed by L-asparaginase: SMD_0742; L-asparaginase / beta-aspartyl-peptidase: SMD_0766.
  L-Asparagine <=> L-Aspartate. ATP + L-Aspartate + L-Glutamine + H2O <=> AMP + Diphosphate + L-Asparagine + L-Glutamate (R00578, EC 6.3.5.4). Catalysed by asparagine synthase (glutamine-hydrolysing): SMD_0512, asnB (SMD_1352), asnB2 (SMD_2784).
  N-Acetylornithine <=> L-Ornithine. N-Acetylornithine + H2O <=> Acetate + L-Ornithine (R00669, EC 3.5.1.16). Catalysed by acetylornithine deacetylase: argE (SMD_2872).
  Ethanol <=> Acetaldehyde. Ethanol + NADP+ <=> Acetaldehyde + NADPH + H+ (R00746, EC 1.1.1.2). Catalysed by alcohol dehydrogenase (NADP+): SMD_3586.
  Ethanol <=> Acetaldehyde. Ethanol + NAD+ <=> Acetaldehyde + NADH + H+ (R00754, EC 1.1.1.1). Catalysed by S-(hydroxymethyl)glutathione dehydrogenase / alcohol dehydrogenase: adhC (SMD_3577); alcohol dehydrogenase, propanol-preferring: SMD_0025.
  5-Phosphoribosylamine <=> 5-Phospho-alpha-D-ribose 1-diphosphate. 5-Phosphoribosylamine + Diphosphate + L-Glutamate <=> L-Glutamine + 5-Phospho-alpha-D-ribose 1-diphosphate + H2O (R01072, EC 2.4.2.14). Catalysed by amidophosphoribosyltransferase: purF (SMD_0841).
  L-Leucine <=> 4-Methyl-2-oxopentanoate. L-Leucine + H2O + NAD+ <=> 4-Methyl-2-oxopentanoate + Ammonia + NADH + H+ (R01088, EC 1.4.1.9). Catalysed by leucine dehydrogenase: vdh.
  L-Leucine <=> 4-Methyl-2-oxopentanoate. L-Leucine + 2-Oxoglutarate <=> 4-Methyl-2-oxopentanoate + L-Glutamate (R01090, EC 2.6.1.42). Catalysed by branched-chain amino acid aminotransferase: ilvE.
  Butanoyl-CoA <=> Crotonoyl-CoA. Butanoyl-CoA + NAD+ <=> Crotonoyl-CoA + NADH + H+ (R01171, EC 1.3.1.44). Catalysed by enoyl-[acyl-carrier protein] reductase / trans-2-enoyl-CoA reductase (NAD+): SMD_1813.
  alpha-D-Glucose <=> beta-D-Glucose (R01602, EC 5.1.3.3). Catalysed by aldose 1-epimerase: SMD_2229.
  beta-D-Glucose <=> beta-D-Glucose 6-phosphate. ATP + beta-D-Glucose <=> ADP + beta-D-Glucose 6-phosphate (R01600, EC 2.7.1.2). Catalysed by glucokinase: glk, SMD_1956, SMD_3616.
  alpha-D-Glucose <=> alpha-D-Glucose 6-phosphate. ATP + alpha-D-Glucose <=> ADP + alpha-D-Glucose 6-phosphate (R01786, EC 2.7.1.2). Catalysed by glucokinase: glk, SMD_1956, SMD_3616.
  (S)-3-Hydroxybutanoyl-CoA <=> Acetoacetyl-CoA. (S)-3-Hydroxybutanoyl-CoA + NAD+ <=> Acetoacetyl-CoA + NADH + H+ (R01975, EC 1.1.1.35). Catalysed by 3-hydroxyacyl-CoA dehydrogenase / enoyl-CoA hydratase / 3-hydroxybutyryl-CoA epimerase: SMD_3133.
  N-Acetylornithine <=> N-Acetyl-L-glutamate 5-semialdehyde. N-Acetylornithine + 2-Oxoglutarate <=> N-Acetyl-L-glutamate 5-semialdehyde + L-Glutamate (R02283, EC 2.6.1.11). Catalysed by acetylornithine/N-succinyldiaminopimelate aminotransferase: astC (SMD_3477).
  Prunasin <=> Mandelonitrile. Prunasin + H2O <=> Mandelonitrile + D-Glucose (R02558, EC 3.2.1.21). Catalysed by beta-glucosidase: bglX, SMD_2232, SMD_2237, cgb.
  Tropine <=> Tropinone. Tropine + NADP+ <=> Tropinone + NADPH + H+ (R02832, EC 1.1.1.206). Catalysed by tropinone reductase I: panE (SMD_3787).
  Prunasin <=> Amygdalin. Prunasin + D-Glucose <=> Amygdalin + H2O (R02985, EC 3.2.1.21). Catalysed by beta-glucosidase: bglX, SMD_2232, SMD_2237, cgb.
  (S)-3-Hydroxybutanoyl-CoA <=> Crotonoyl-CoA. (S)-3-Hydroxybutanoyl-CoA <=> Crotonoyl-CoA + H2O (R03026, EC 4.2.1.150, 4.2.1.17). Catalysed by short-chain-enoyl-CoA hydratase: crt2 (SMD_1389); 3-hydroxyacyl-CoA dehydrogenase / enoyl-CoA hydratase / 3-hydroxybutyryl-CoA epimerase: SMD_3133.
  Links (S)-2-Methylbutanoyl-CoA and CoA. (S)-2-Methylbutanoyl-CoA + Enzyme N6-(dihydrolipoyl)lysine <=> CoA + [Dihydrolipoyllysine-residue (2-methylpropanoyl)transferase] S-(2-methylbutanoyl)dihydrolipoyllysine (R03174, EC 2.3.1.168). Catalysed by 2-oxoisovalerate dehydrogenase E2 component (dihydrolipoyl transacylase): SMD_3933.
  5-Phosphoribosylamine <=> 5'-Phosphoribosylglycinamide. ATP + 5-Phosphoribosylamine + Glycine <=> ADP + Orthophosphate + 5'-Phosphoribosylglycinamide (R04144, EC 6.3.4.13). Catalysed by phosphoribosylamine---glycine ligase: purD (SMD_3848).
  5'-Phosphoribosylglycinamide <=> 5'-Phosphoribosyl-N-formylglycinamide. 10-Formyltetrahydrofolate + 5'-Phosphoribosylglycinamide <=> Tetrahydrofolate + 5'-Phosphoribosyl-N-formylglycinamide (R04325, EC 2.1.2.2). Catalysed by phosphoribosylglycinamide formyltransferase 1: purN (SMD_1045).
  5'-Phosphoribosyl-N-formylglycinamide <=> 2-(Formamido)-N1-(5'-phosphoribosyl)acetamidine. ATP + 5'-Phosphoribosyl-N-formylglycinamide + L-Glutamine + H2O <=> ADP + Orthophosphate + 2-(Formamido)-N1-(5'-phosphoribosyl)acetamidine + L-Glutamate (R04463, EC 6.3.5.3). Catalysed by phosphoribosylformylglycinamidine synthase: purL (SMD_0576).
  2-(Formamido)-N1-(5'-phosphoribosyl)acetamidine <=> Aminoimidazole ribotide. ATP + 2-(Formamido)-N1-(5'-phosphoribosyl)acetamidine <=> ADP + Orthophosphate + Aminoimidazole ribotide (R04208, EC 6.3.3.1). Catalysed by phosphoribosylformylglycinamidine cyclo-ligase: purM (SMD_1049).
  Aminoimidazole ribotide <=> 5-Carboxyamino-1-(5-phospho-D-ribosyl)imidazole. ATP + Aminoimidazole ribotide + HCO3- <=> ADP + Orthophosphate + 5-Carboxyamino-1-(5-phospho-D-ribosyl)imidazole (R07404, EC 6.3.4.18). Catalysed by 5-(carboxyamino)imidazole ribonucleotide synthase: purK (SMD_1440).
  5-Carboxyamino-1-(5-phospho-D-ribosyl)imidazole <=> 1-(5-Phospho-D-ribosyl)-5-amino-4-imidazolecarboxylate (R07405, EC 5.4.99.18). Catalysed by 5-(carboxyamino)imidazole ribonucleotide mutase: purE (SMD_1439).
  1-(5-Phospho-D-ribosyl)-5-amino-4-imidazolecarboxylate <=> 1-(5'-Phosphoribosyl)-5-amino-4-(N-succinocarboxamide)-imidazole. ATP + 1-(5-Phospho-D-ribosyl)-5-amino-4-imidazolecarboxylate + L-Aspartate <=> ADP + Orthophosphate + 1-(5'-Phosphoribosyl)-5-amino-4-(N-succinocarboxamide)-imidazole (R04591, EC 6.3.2.6). Catalysed by phosphoribosylaminoimidazole-succinocarboxamide synthase: purC (SMD_3912).
  1-(5'-Phosphoribosyl)-5-amino-4-(N-succinocarboxamide)-imidazole <=> 1-(5'-Phosphoribosyl)-5-amino-4-imidazolecarboxamide. 1-(5'-Phosphoribosyl)-5-amino-4-(N-succinocarboxamide)-imidazole <=> Fumarate + 1-(5'-Phosphoribosyl)-5-amino-4-imidazolecarboxamide (R04559, EC 4.3.2.2). Catalysed by adenylosuccinate lyase: purB (SMD_2770).
  1-(5'-Phosphoribosyl)-5-amino-4-imidazolecarboxamide <=> 1-(5'-Phosphoribosyl)-5-formamido-4-imidazolecarboxamide. 10-Formyltetrahydrofolate + 1-(5'-Phosphoribosyl)-5-amino-4-imidazolecarboxamide <=> Tetrahydrofolate + 1-(5'-Phosphoribosyl)-5-formamido-4-imidazolecarboxamide (R04560, EC 2.1.2.3). Catalysed by phosphoribosylaminoimidazolecarboxamide formyltransferase / IMP cyclohydrolase: purH.
  5'-Phosphoribosylglycinamide <=> 5'-Phosphoribosyl-N-formylglycinamide. Formate + ATP + 5'-Phosphoribosylglycinamide <=> ADP + Orthophosphate + 5'-Phosphoribosyl-N-formylglycinamide (R06974, EC 6.3.1.21). Catalysed by phosphoribosylglycinamide formyltransferase 2: purT (SMD_1179).
  (2S,3S)-3-Hydroxy-2-methylbutanoyl-CoA <=> 2-Methylacetoacetyl-CoA. (2S,3S)-3-Hydroxy-2-methylbutanoyl-CoA + NAD+ <=> 2-Methylacetoacetyl-CoA + NADH + H+ (R04203, EC 1.1.1.35). Catalysed by 3-hydroxyacyl-CoA dehydrogenase / enoyl-CoA hydratase / 3-hydroxybutyryl-CoA epimerase: SMD_3133.
  (2S,3S)-3-Hydroxy-2-methylbutanoyl-CoA <=> 2-Methylbut-2-enoyl-CoA. (2S,3S)-3-Hydroxy-2-methylbutanoyl-CoA <=> 2-Methylbut-2-enoyl-CoA + H2O (R04204, EC 4.2.1.17). Catalysed by 3-hydroxyacyl-CoA dehydrogenase / enoyl-CoA hydratase / 3-hydroxybutyryl-CoA epimerase: SMD_3133.
  2-Octaprenyl-6-methoxy-1,4-benzoquinone <=> 2-Octaprenyl-3-methyl-6-methoxy-1,4-benzoquinone. 2-Octaprenyl-6-methoxy-1,4-benzoquinone + S-Adenosyl-L-methionine <=> 2-Octaprenyl-3-methyl-6-methoxy-1,4-benzoquinone + S-Adenosyl-L-homocysteine (R04990). Catalysed by demethylmenaquinone methyltransferase / 2-methoxy-6-polyprenyl-1,4-benzoquinol methylase: ubiE.
  2-Octaprenyl-3-methyl-5-hydroxy-6-methoxy-1,4-benzoquinone <=> Ubiquinone-8. 2-Octaprenyl-3-methyl-5-hydroxy-6-methoxy-1,4-benzoquinone + S-Adenosyl-L-methionine <=> Ubiquinone-8 + S-Adenosyl-L-homocysteine (R05614, EC 2.1.1.64). Catalysed by 2-polyprenyl-6-hydroxyphenyl methylase / 3-demethylubiquinone-9 3-methyltransferase: ubiG.
  UDP-glucose <=> D-Glucose 1-phosphate. UTP + D-Glucose 1-phosphate <=> Diphosphate + UDP-glucose (R00289, EC 2.7.7.9). Catalysed by UTP--glucose-1-phosphate uridylyltransferase: galU (SMD_1845).
  D-Fructose <=> D-Fructose 6-phosphate. ATP + D-Fructose <=> ADP + D-Fructose 6-phosphate (R00760, EC 2.7.1.4). Catalysed by fructokinase: scrK (SMD_1967).
  Sucrose <=> D-Fructose. Sucrose + H2O <=> D-Fructose + D-Glucose (R00801, EC 3.2.1.20). Catalysed by alpha-glucosidase: aglA (SMD_1097), SMD_1099, SMD_4000.
  UDP-glucose <=> alpha,alpha'-Trehalose 6-phosphate. UDP-glucose + alpha-D-Glucose 6-phosphate <=> UDP + alpha,alpha'-Trehalose 6-phosphate (R02737, EC 2.4.1.15). Catalysed by trehalose 6-phosphate synthase: otsA (SMD_3346).
  alpha,alpha'-Trehalose 6-phosphate <=> alpha,alpha-Trehalose. alpha,alpha'-Trehalose 6-phosphate + H2O <=> alpha,alpha-Trehalose + Orthophosphate (R02778, EC 3.1.3.12). Catalysed by trehalose 6-phosphate phosphatase: otsB (SMD_3344).
  (S)-3-Methyl-2-oxopentanoic acid + Enzyme N6-(lipoyl)lysine <=> [Dihydrolipoyllysine-residue (2-methylpropanoyl)transferase] S-(2-methylbutanoyl)dihydrolipoyllysine + CO2 (R04225, EC 1.2.4.4). Catalysed by 2-oxoisovalerate dehydrogenase E1 component subunit alpha: pdhA (SMD_3930); 2-oxoisovalerate dehydrogenase E1 component subunit beta: pdhB (SMD_3931); 2-oxoisovalerate dehydrogenase E1 component: SMD_2785.
  Enzyme N6-(dihydrolipoyl)lysine + NAD+ <=> Enzyme N6-(lipoyl)lysine + NADH + H+ (R07618, EC 1.8.1.4). Catalysed by dihydrolipoyl dehydrogenase: odhL, lpdA.

## Other genes on the map
  SMD_1834: N-carbamoylputrescine amidase (3.5.1.53) [K12251; EC 3.5.1.53]

## Modules complete in this genome
  Valine/isoleucine biosynthesis, pyruvate => valine / 2-oxobutanoate => isoleucine (M00019)
  Shikimate pathway, phosphoenolpyruvate + erythrose-4P => chorismate (M00022)
  Tryptophan biosynthesis, chorismate => tryptophan (M00023)
  Phenylalanine biosynthesis, chorismate => phenylpyruvate => phenylalanine (M00024)
  Riboflavin biosynthesis, plants and bacteria, GTP => riboflavin/FMN/FAD (M00125)
  Histidine biosynthesis, PRPP => histidine (M00026)
  Glyoxylate cycle (M00012)
  Pantothenate biosynthesis, valine/L-aspartate => pantothenate (M00119)
  Threonine biosynthesis, aspartate => homoserine => threonine (M00018)
  Heme biosynthesis, plants and bacteria, glutamate => heme (M00121)
  Leucine biosynthesis, 2-oxoisovalerate => 2-oxoisocaproate (M00432)
  dTDP-L-Rha biosynthesis, Glc-1P => dTDP-L-Rha (M00793)

## Related pathways
  Glycolysis / Gluconeogenesis; Citrate cycle (TCA cycle); Pentose phosphate pathway; Ascorbate and aldarate metabolism; Ubiquinone and other terpenoid-quinone biosynthesis; Arginine biosynthesis; Purine metabolism; Alanine, aspartate and glutamate metabolism; Glycine, serine and threonine metabolism; Monobactam biosynthesis; Cysteine and methionine metabolism; Valine, leucine and isoleucine degradation; Valine, leucine and isoleucine biosynthesis; Lysine biosynthesis; Penicillin and cephalosporin biosynthesis; Carbapenem biosynthesis; Histidine metabolism; Tryptophan metabolism; Phenylalanine, tyrosine and tryptophan biosynthesis; Novobiocin biosynthesis; Cyanoamino acid metabolism; Starch and sucrose metabolism; Streptomycin biosynthesis; Polyketide sugar unit biosynthesis; Acarbose and validamycin biosynthesis; Glycerophospholipid metabolism; alpha-Linolenic acid metabolism; Glyoxylate and dicarboxylate metabolism; Butanoate metabolism; Riboflavin metabolism; Pantothenate and CoA biosynthesis; Porphyrin metabolism; Terpenoid backbone biosynthesis; Biosynthesis of various plant secondary metabolites; Biosynthesis of siderophore group nonribosomal peptides
